Cardiolipin Biosynthesis CL(i-12:0/i-17:0/22:0/i-24:0) (PW473470)

Organism: Homo sapiens
Category: Metabolic

Reactions among these elements
1. Dihydroxyacetone phosphate + NADH => Glycerol 3-phosphate + NAD; enzyme: Glycerol-3-phosphate dehydrogenase [NAD(+)], cytoplasmic (GPD1)
2. Isododecanoyl-CoA + Glycerol 3-phosphate => Coenzyme A + LysoPA(i-12:0/0:0); enzyme: Glycerol-3-phosphate acyltransferase (GPAM)
3. LysoPA(i-12:0/0:0) + Isoheptadecanoyl-CoA => PA(i-12:0/i-17:0) + Coenzyme A; enzyme: 1-Acyl-sn-glycerol-3-phosphate acyltransferase epsilon (AGPAT5)
4. Cytidine triphosphate + PA(i-12:0/i-17:0) => Pyrophosphate + CDP-DG(i-12:0/i-17:0); enzyme: Phosphatidate cytidylyltransferase 2 (CDS2)
5. CDP-DG(i-12:0/i-17:0) + Glycerol 3-phosphate => PGP(i-12:0/i-17:0) + Cytidine monophosphate; enzyme: CDP-diacylglycerol--glycerol-3-phosphate 3-phosphatidyltransferase, mitochondrial (PGS1)

Proteins
Glycerol-3-phosphate dehydrogenase [NAD(+)], cytoplasmic (GPD1, P21695); 1-Acyl-sn-glycerol-3-phosphate acyltransferase epsilon (AGPAT5, Q9NUQ2); Phosphatidate cytidylyltransferase 2 (CDS2, O95674); CDP-diacylglycerol--glycerol-3-phosphate 3-phosphatidyltransferase, mitochondrial (PGS1, Q32NB8); Phosphatidylglycerophosphatase and protein-tyrosine phosphatase 1 (PTPMT1, Q8WUK0); Cardiolipin synthase (CRLS1, Q9UJA2); Glycerol-3-phosphate acyltransferase

Genes in the diagram
GPAM

Metabolites
CDP-DG(i-12:0/i-17:0); Coenzyme A; Cytidine monophosphate; Cytidine triphosphate; Dihydroxyacetone phosphate; Glycerol 3-phosphate; Hydrogen Ion; Isododecanoyl-CoA; Isoheptadecanoyl-CoA; LysoPA(i-12:0/0:0); NAD; NADH; PA(i-12:0/i-17:0); PG(16:0/16:0); PGP(i-12:0/i-17:0); Phosphate; Pyrophosphate; Water

Summary
Cardiolipin (CL) is an important component of the inner mitochondrial membrane where it constitutes about 20% of the total lipid composition. It is essential for the optimal function of numerous enzymes that are involved in mitochondrial energy metabolism (Wikipedia). Cardiolipin biosynthesis occurs mainly in the mitochondria, but there also exists an alternative synthesis route for CDP-diacylglycerol that takes place in the endoplasmic reticulum. This second route may supplement this pathway. All membrane-localized enzymes are coloured dark green in the image. First, dihydroxyacetone phosphate (or glycerone phosphate) from glycolysis is used by the cytosolic enzyme glycerol-3-phosphate dehydrogenase [NAD(+)] to synthesize sn-glycerol 3-phosphate. Second, the mitochondrial outer membrane enzyme glycerol-3-phosphate acyltransferase esterifies an acyl-group to the sn-1 position of sn-glycerol 3-phosphate to form 1-acyl-sn-glycerol 3-phosphate (lysophosphatidic acid or LPA). Third, the enzyme 1-acyl-sn-glycerol-3-phosphate acyltransferase converts LPA into phosphatidic acid (PA or 1,2-diacyl-sn-glycerol 3-phosphate) by esterifying an acyl-group to the sn-2 position of the glycerol backbone. PA is then transferred to the inner mitochondrial membrane to continue cardiolipin synthesis. Fourth, magnesium-dependent phosphatidate cytidylyltransferase catalyzes the conversion of PA into CDP-diacylglycerol. Fifth, CDP-diacylglycerol--glycerol-3-phosphate 3-phosphatidyltransferase synthesizes phosphatidylglycerophosphate (PGP). Sixth, phosphatidylglycerophosphatase and protein-tyrosine phosphatase dephosphorylates PGP to form phosphatidylglycerol (PG). Last, cardiolipin synthase catalyzes the synthesis of cardiolipin by transferring a phosphatidyl group from a second CDP-diacylglycerol to PG. It requires a divalent metal cation cofactor.

References
PMID 16678169, PMID 21173190, PMID 22409430, PMID 18238778, PMID 16460752